UTI89 (AuReMe/MeneVal): pyruvate fermentation to isobutanol (engineered)
Organism: an organism or community that the file does not name
3 reactions and 8 genes.

- H+ + 2 pyruvate → (S)-2-acetolactate + CO2 in the cytosol. acetolactate synthase, encoded by (UTI89_C4227) or (UTI89_C4226) or (UTI89_C0085) or (UTI89_C4325) or (UTI89_C0086) or (UTI89_C4324).
- (S)-2-acetolactate + NADPH + H+ → (2R)-2,3-dihydroxy-3-methylbutanoate + NADP+ in the cytosol. ketol-acid reductoisomerase, encoded by UTI89_C4330.
- (2R)-2,3-dihydroxy-3-methylbutanoate → H2O + 3-methyl-2-oxobutanoate in the cytosol. dihydroxy-acid dehydratase, encoded by UTI89_C4327.